A KEGG organism pathway
Organism: Yersinia hibernica LC20 (Prokaryotes > Bacteria > Enterobacteria > Yersinia)
Genes are placed on KEGG's reference pathway by orthology. The organism may not use every step.

[Reaction sequence 1]
Step 1: D-Fructose 6-phosphate <=> D-Mannose 6-phosphate. D-Mannose 6-phosphate <=> D-Fructose 6-phosphate (R00772, EC 5.3.1.8). Catalysed by mannose-6-phosphate isomerase: LC20_02691.
Step 2: D-Mannose 6-phosphate <=> D-Mannose 1-phosphate (R01818, EC 5.4.2.8). Catalysed by phosphomannomutase: LC20_01972.
Step 3: D-Mannose 1-phosphate => GDP-mannose. GTP + D-Mannose 1-phosphate <=> Diphosphate + GDP-mannose (R00885, EC 2.7.7.13). Catalysed by mannose-1-phosphate guanylyltransferase: LC20_01971.

[Reaction sequence 2]
Step 1: GDP-mannose => GDP-4-dehydro-6-deoxy-D-mannose. GDP-mannose <=> GDP-4-dehydro-6-deoxy-D-mannose + H2O (R00888, EC 4.2.1.47). Catalysed by GDPmannose 4,6-dehydratase: gmd (LC20_01980).
Step 2: GDP-4-dehydro-6-deoxy-D-mannose => GDP-6-deoxy-D-talose. GDP-6-deoxy-D-talose + NAD+ <=> GDP-4-dehydro-6-deoxy-D-mannose + NADH + H+ (R03396, EC 1.1.1.135). Catalysed by GDP-6-deoxy-D-talose 4-dehydrogenase: LC20_01981. Alternatively: GDP-6-deoxy-D-talose + NADP+ <=> GDP-4-dehydro-6-deoxy-D-mannose + NADPH + H+ (R03398, EC 1.1.1.135). Catalysed by GDP-6-deoxy-D-talose 4-dehydrogenase: LC20_01981.

[Further reactions]
* D-Fructose => D-Fructose 6-phosphate. ATP + D-Fructose <=> ADP + D-Fructose 6-phosphate (R00760, EC 2.7.1.4). Catalysed by fructokinase: LC20_00096, LC20_01326.
* D-Fructose 6-phosphate => D-Fructose 1,6-bisphosphate. ATP + D-Fructose 6-phosphate <=> ADP + D-Fructose 1,6-bisphosphate (R00756, EC 2.7.1.11). Catalysed by 6-phosphofructokinase 1: pfkA (LC20_05166).
* D-Fructose 1,6-bisphosphate => D-Fructose 6-phosphate. D-Fructose 1,6-bisphosphate + H2O <=> D-Fructose 6-phosphate + Orthophosphate (R00762, EC 3.1.3.11). Catalysed by fructose-1,6-bisphosphatase II: glpX (LC20_05157); fructose-1,6-bisphosphatase I: LC20_04765.
* D-Fructose 1,6-bisphosphate <=> D-Glyceraldehyde 3-phosphate. D-Fructose 1,6-bisphosphate <=> Glycerone phosphate + D-Glyceraldehyde 3-phosphate (R01068, EC 4.1.2.13). Catalysed by fructose-bisphosphate aldolase, class II: LC20_00993.
* D-Glyceraldehyde 3-phosphate <=> Glycerone phosphate (R01015, EC 5.3.1.1). Catalysed by triosephosphate isomerase (TIM): LC20_05163.
* D-Fructose 1-phosphate <=> Glycerone phosphate + D-Glyceraldehyde (R02568, EC 4.1.2.13). Catalysed by fructose-bisphosphate aldolase, class II: LC20_00993.
* D-Fructose 1-phosphate => D-Fructose 1,6-bisphosphate. ATP + D-Fructose 1-phosphate <=> ADP + D-Fructose 1,6-bisphosphate (R13203, EC 2.7.1.56). Catalysed by 1-phosphofructokinase: LC20_03580.
* D-Fructose => D-Fructose 1-phosphate. Protein N(pi)-phospho-L-histidine + D-Fructose <=> Protein histidine + D-Fructose 1-phosphate (R03232, EC 2.7.1.202). Catalysed by fructose PTS system EIIBC or EIIC component: LC20_03579.
* D-Mannose => D-Mannose 6-phosphate. Protein N(pi)-phospho-L-histidine + D-Mannose <=> Protein histidine + D-Mannose 6-phosphate (R02630, EC 2.7.1.191). Catalysed by mannose PTS system EIIAB component: LC20_03156; mannose PTS system EIIC component: LC20_03157; mannose PTS system EIID component: LC20_03158.
* alpha-D-Glucose <=> D-Fructose (R00878, EC 5.3.1.5). Catalysed by xylose isomerase: xylA (LC20_00058).
* D-Sorbitol => Sorbitol 6-phosphate. Protein N(pi)-phospho-L-histidine + D-Sorbitol <=> Protein histidine + Sorbitol 6-phosphate (R05820, EC 2.7.1.198). Catalysed by glucitol/sorbitol PTS system EIIA component: LC20_04066; glucitol/sorbitol PTS system EIIB component: srlE (LC20_04065); glucitol/sorbitol PTS system EIIC component: srlA (LC20_04064).
* Sorbitol 6-phosphate <=> Sorbose 1-phosphate. Sorbitol 6-phosphate + NADP+ <=> Sorbose 1-phosphate + NADPH + H+ (R03234, EC 1.1.1.-). Catalysed by L-sorbose 1-phosphate reductase: LC20_04331.
* Sorbitol 6-phosphate <=> D-Fructose 6-phosphate. Sorbitol 6-phosphate + NAD+ <=> D-Fructose 6-phosphate + NADH + H+ (R07133, EC 1.1.1.140). Catalysed by sorbitol-6-phosphate 2-dehydrogenase: LC20_04324, LC20_04067.
* L-Sorbose => Sorbose 1-phosphate. Protein N(pi)-phospho-L-histidine + L-Sorbose <=> Protein histidine + Sorbose 1-phosphate (R04076, EC 2.7.1.206). Catalysed by sorbose PTS system EIIA component: LC20_04325; sorbose PTS system EIIB component: LC20_04326; sorbose PTS system EIIC component: LC20_04329; sorbose PTS system EIID component: LC20_04330.
* L-Fucose => L-Fucono-1,5-lactone. L-Fucose + NAD+ <=> L-Fucono-1,5-lactone + NADH + H+ (R08926, EC 1.1.1.122). Catalysed by D-threo-aldose 1-dehydrogenase: LC20_08425.
* L-Fuconate => 2-Dehydro-3-deoxy-L-fuconate. L-Fuconate <=> 2-Dehydro-3-deoxy-L-fuconate + H2O (R03688, EC 4.2.1.68). Catalysed by L-fuconate dehydratase: LC20_03195.
* D-Mannitol 1-phosphate <=> D-Fructose 6-phosphate. D-Mannitol 1-phosphate + NAD+ <=> D-Fructose 6-phosphate + NADH + H+ (R00758, EC 1.1.1.17). Catalysed by mannitol-1-phosphate 5-dehydrogenase: LC20_00036.
* Mannitol <=> D-Fructose. Mannitol + NAD+ <=> D-Fructose + NADH + H+ (R00868, EC 1.1.1.11). Catalysed by D-arabinitol 4-dehydrogenase: LC20_02818.
* D-Mannitol 1-phosphate <=> Mannitol. D-Mannitol 1-phosphate + H2O <=> Mannitol + Orthophosphate (R02167, EC 3.1.3.22). Catalysed by mannitol-1-/sugar-/sorbitol-6-phosphatase: LC20_03703.
* Mannitol => D-Mannitol 1-phosphate. Protein N(pi)-phospho-L-histidine + Mannitol <=> Protein histidine + D-Mannitol 1-phosphate (R02704, EC 2.7.1.197). Catalysed by mannitol PTS system EIICBA or EIICB component: LC20_00035.

[Compounds on the reference map, across all species]
D-Fructose 6-phosphate; D-Fructose; GDP-mannose; Glycerone phosphate; D-Glyceraldehyde 3-phosphate; D-Mannose; (S)-Lactate; L-Sorbose; alpha-D-Glucose; D-Mannose 6-phosphate; GDP-L-fucose; D-Fructose 1,6-bisphosphate; Mannitol; (S)-Lactaldehyde; Mannan; L-Rhamnose; D-Glyceraldehyde; D-Mannose 1-phosphate; D-Mannitol 1-phosphate; beta-D-Fructose 2,6-bisphosphate; D-Sorbitol; L-Rhamnulose; GDP-D-mannuronate; L-Fucose; D-Fructose 1-phosphate; Sorbitol 6-phosphate; L-Fuculose 1-phosphate; L-Rhamnulose 1-phosphate; GDP-4-dehydro-6-deoxy-D-mannose; Fructan; D-Allose; L-Fuconate; L-Fuculose; (Alginate)n; L-Rhamnonate; L-Rhamnofuranose; 1,4-beta-D-Mannan; Sorbose 1-phosphate; D-Allose 6-phosphate; GDP-6-deoxy-D-talose; L-Fucose 1-phosphate; L-Rhamnono-1,4-lactone; GDP-6-deoxy-D-mannose; beta-D-Fructose 2-phosphate; 2-Dehydro-3-deoxy-L-fuconate; 2-Dehydro-3-deoxy-L-rhamnonate; (beta-D-Mannuronate)n; Oligouronide with 4-deoxy-alpha-L-erythro-hex-4-enopyranuronosyl group; ADP-mannose; 2-(alpha-D-Mannosyl)-3-phosphoglycerate; 2-O-(alpha-D-Mannosyl)-D-glycerate; L-Fucono-1,5-lactone; D-Allulose 6-phosphate; 2,4-Diketo-3-deoxy-L-fuconate; beta-L-Fucopyranose

This pathway is Fructose and mannose metabolism - Yersinia hibernica LC20.
KEGG pathway yel00051
Class: Metabolism > Carbohydrate metabolism

[Modules complete in this genome]
* GDP-Man biosynthesis, Fru-6P => GDP-Man (M01000)
* GDP-6-deoxy-Tal biosynthesis, GDP-Man => GDP-6-deoxy-Tal (M01019)

[Related pathways]
* Glycolysis / Gluconeogenesis; Galactose metabolism; Ascorbate and aldarate metabolism; Amino sugar and nucleotide sugar metabolism; Pyruvate metabolism
